# Biosynthesis of cofactors - Xenorhabdus nematophila ATCC 19061 (part 2 of 2)
KEGG pathway xne01240
Organism: Xenorhabdus nematophila ATCC 19061 (Prokaryotes > Bacteria > Enterobacteria > Xenorhabdus)
Derived from the reference map by orthology, which does not show that the pathway is active here.

Pyridoxal phosphate biosynthesis, erythrose-4P => pyridoxal-P (module M00124, complete in this genome)
5) 2-Amino-3-oxo-4-phosphonooxybutyrate => 3-Amino-2-oxopropyl phosphate. 2-Amino-3-oxo-4-phosphonooxybutyrate <=> 3-Amino-2-oxopropyl phosphate + CO2 (R07406, EC 1.1.1.262). Catalysed by 4-hydroxythreonine-4-phosphate dehydrogenase: pdxA.
6) 3-Amino-2-oxopropyl phosphate => Pyridoxine phosphate. 3-Amino-2-oxopropyl phosphate + 1-Deoxy-D-xylulose 5-phosphate <=> Pyridoxine phosphate + Orthophosphate + 2 H2O (R05838, EC 2.6.99.2). Catalysed by pyridoxine 5-phosphate synthase: pdxJ (XNC1_3276).
7) Pyridoxine phosphate => Pyridoxal phosphate. Pyridoxine phosphate + Oxygen <=> Hydrogen peroxide + Pyridoxal phosphate (R00278, EC 1.4.3.5). Catalysed by pyridoxamine 5'-phosphate oxidase: XNC1_0697, pdxH (XNC1_1887).

De novo pyrimidine biosynthesis, glutamine (+ PRPP) => UMP (module M00051, complete in this genome)
1) L-Glutamine => Carbamoyl phosphate. 2 ATP + L-Glutamine + HCO3- + H2O <=> 2 ADP + Orthophosphate + L-Glutamate + Carbamoyl phosphate (R00575, EC 6.3.5.5). Catalysed by carbamoyl-phosphate synthase large subunit: carB (XNC1_3796); carbamoyl-phosphate synthase small subunit: carA (XNC1_3795).
2) Carbamoyl phosphate => N-Carbamoyl-L-aspartate. Carbamoyl phosphate + L-Aspartate <=> Orthophosphate + N-Carbamoyl-L-aspartate (R01397, EC 2.1.3.2). Catalysed by aspartate carbamoyltransferase catalytic subunit: pyrB (XNC1_0535); aspartate carbamoyltransferase regulatory subunit: pyrI (XNC1_0524).
3) N-Carbamoyl-L-aspartate => (S)-Dihydroorotate. (S)-Dihydroorotate + H2O <=> N-Carbamoyl-L-aspartate (R01993, EC 3.5.2.3). Catalysed by dihydroorotase: pyrC (XNC1_1634).
4) (S)-Dihydroorotate => Orotate. (S)-Dihydroorotate + Quinone <=> Orotate + Hydroquinone (R01868, EC 1.3.5.2). Catalysed by dihydroorotate dehydrogenase: pyrD (XNC1_1591).
5) Orotate + 5-Phospho-alpha-D-ribose 1-diphosphate => Orotidine 5'-phosphate. Orotidine 5'-phosphate + Diphosphate <=> Orotate + 5-Phospho-alpha-D-ribose 1-diphosphate (R01870, EC 2.4.2.10). Catalysed by orotate phosphoribosyltransferase: pyrE (XNC1_0180).
6) Orotidine 5'-phosphate => UMP. Orotidine 5'-phosphate <=> UMP + CO2 (R00965, EC 4.1.1.23). Catalysed by orotidine-5'-phosphate decarboxylase: pyrF (XNC1_2410).

Pyrimidine ribonucleotide biosynthesis, UMP => UDP/UTP,CDP/CTP (module M00052, complete in this genome)
1) UMP <=> UDP. ATP + UMP <=> ADP + UDP (R00158, EC 2.7.4.22). Catalysed by uridylate kinase: pyrH (XNC1_4005).
2) UDP <=> UTP. ATP + UDP <=> ADP + UTP (R00156, EC 2.7.4.6). Catalysed by nucleoside-diphosphate kinase: ndk (XNC1_3311).
3) UTP => CTP. ATP + UTP + Ammonia <=> ADP + Orthophosphate + CTP (R00571, EC 6.3.4.2). Catalysed by CTP synthase: pyrG (XNC1_0879). Alternatively: ATP + UTP + L-Glutamine + H2O <=> ADP + Orthophosphate + CTP + L-Glutamate (R00573, EC 6.3.4.2). Catalysed by CTP synthase: pyrG.
4) CTP <=> CDP. ATP + CDP <=> ADP + CTP (R00570, EC 2.7.4.6). Catalysed by nucleoside-diphosphate kinase: ndk.

Coenzyme A biosynthesis, pantothenate => CoA (module M00120, complete in this genome)
1) Pantothenate => D-4'-Phosphopantothenate. ATP + Pantothenate <=> ADP + D-4'-Phosphopantothenate (R03018, EC 2.7.1.33). Catalysed by type I pantothenate kinase: coaA (XNC1_0289).
2) D-4'-Phosphopantothenate => (R)-4'-Phosphopantothenoyl-L-cysteine. CTP + D-4'-Phosphopantothenate + L-Cysteine <=> CMP + Diphosphate + (R)-4'-Phosphopantothenoyl-L-cysteine (R04231, EC 6.3.2.5). Catalysed by phosphopantothenoylcysteine decarboxylase / phosphopantothenate---cysteine ligase: dfp (XNC1_0177).
3) (R)-4'-Phosphopantothenoyl-L-cysteine => Pantetheine 4'-phosphate. (R)-4'-Phosphopantothenoyl-L-cysteine <=> Pantetheine 4'-phosphate + CO2 (R03269, EC 4.1.1.36). Catalysed by phosphopantothenoylcysteine decarboxylase / phosphopantothenate---cysteine ligase: dfp.
4) Pantetheine 4'-phosphate => Dephospho-CoA. ATP + Pantetheine 4'-phosphate <=> Diphosphate + Dephospho-CoA (R03035, EC 2.7.7.3). Catalysed by pantetheine-phosphate adenylyltransferase: coaD (XNC1_0164).
5) Dephospho-CoA => CoA. ATP + Dephospho-CoA <=> ADP + CoA (R00130, EC 2.7.1.24). Catalysed by dephospho-CoA kinase: coaE (XNC1_1073).

Biotin biosynthesis, pimeloyl-ACP/CoA => biotin (module M00123, complete in this genome)
1) Pimeloyl-[acyl-carrier protein] => 8-Amino-7-oxononanoate. Pimeloyl-[acyl-carrier protein] + L-Alanine <=> 8-Amino-7-oxononanoate + Acyl-carrier protein + CO2 (R10124, EC 2.3.1.47). Catalysed by 8-amino-7-oxononanoate synthase: bioF (XNC1_1442).
2) New starting compound: Pimeloyl-CoA => 8-Amino-7-oxononanoate. Pimeloyl-CoA + L-Alanine <=> 8-Amino-7-oxononanoate + CoA + CO2 (R03210, EC 2.3.1.47). Catalysed by 8-amino-7-oxononanoate synthase: bioF.
3) 8-Amino-7-oxononanoate => 7,8-Diaminononanoate. S-Adenosyl-L-methionine + 8-Amino-7-oxononanoate <=> S-Adenosyl-4-methylthio-2-oxobutanoate + 7,8-Diaminononanoate (R03231, EC 2.6.1.62). Catalysed by adenosylmethionine---8-amino-7-oxononanoate aminotransferase: bioA (XNC1_1440).
4) 7,8-Diaminononanoate => Dethiobiotin. ATP + 7,8-Diaminononanoate + CO2 <=> ADP + Orthophosphate + Dethiobiotin (R03182, EC 6.3.3.3). Catalysed by dethiobiotin synthetase: bioD (XNC1_1444), ynfK (XNC1_2310).
5) Dethiobiotin => Biotin. Dethiobiotin + Sulfur donor + 2 S-Adenosyl-L-methionine + 2 e- + 2 H+ <=> Biotin + 2 L-Methionine + 2 5'-Deoxyadenosine (R01078, EC 2.8.1.6). Catalysed by biotin synthase: bioB (XNC1_1441).

Molybdenum cofactor biosynthesis, GTP => molybdenum cofactor (module M00880, complete in this genome)
1) GTP => (8S)-3',8-Cyclo-7,8-dihydroguanosine 5'-triphosphate. GTP + S-Adenosyl-L-methionine + Reduced acceptor <=> (8S)-3',8-Cyclo-7,8-dihydroguanosine 5'-triphosphate + 5'-Deoxyadenosine + L-Methionine + Acceptor (R09394, EC 4.1.99.22). Catalysed by GTP 3',8-cyclase: XNC1_1448.
2) (8S)-3',8-Cyclo-7,8-dihydroguanosine 5'-triphosphate => Precursor Z. (8S)-3',8-Cyclo-7,8-dihydroguanosine 5'-triphosphate + H2O <=> Precursor Z + Diphosphate (R11372, EC 4.6.1.17). Catalysed by cyclic pyranopterin monophosphate synthase: moaC (XNC1_1449).
3) Precursor Z => Molybdopterin. Precursor Z + 2 Thiocarboxy-[sulfur-carrier protein] <=> Molybdopterin + 2 Sulfur-carrier protein (R09395, EC 2.8.1.12). Catalysed by molybdopterin synthase catalytic subunit: moaE (XNC1_1451).
4) Molybdopterin => Adenylated molybdopterin. ATP + Molybdopterin <=> Diphosphate + Adenylated molybdopterin (R09726, EC 2.7.7.75). Catalysed by molybdopterin adenylyltransferase: mog (XNC1_0704).
5) Adenylated molybdopterin => Molybdoenzyme molybdenum cofactor. Adenylated molybdopterin + Molybdate <=> Molybdoenzyme molybdenum cofactor + AMP + H2O (R09735, EC 2.10.1.1). Catalysed by molybdopterin molybdotransferase: moeA (XNC1_1486).

Adenine ribonucleotide biosynthesis, IMP => ADP,ATP (module M00049, complete in this genome)
1) IMP => N6-(1,2-Dicarboxyethyl)-AMP. GTP + IMP + L-Aspartate <=> GDP + Orthophosphate + N6-(1,2-Dicarboxyethyl)-AMP (R01135, EC 6.3.4.4). Catalysed by adenylosuccinate synthase: purA (XNC1_0461), XNC1_2198.
2) N6-(1,2-Dicarboxyethyl)-AMP => AMP. N6-(1,2-Dicarboxyethyl)-AMP <=> Fumarate + AMP (R01083, EC 4.3.2.2). Catalysed by adenylosuccinate lyase: purB (XNC1_2708).
3) AMP => ADP. ATP + AMP <=> 2 ADP (R00127, EC 2.7.4.3). Catalysed by adenylate kinase: adk (XNC1_0949).
4) ADP => ATP. ATP + NDP <=> ADP + Nucleoside triphosphate (R00331, EC 2.7.4.6). Catalysed by nucleoside-diphosphate kinase: ndk.

Lipoic acid biosynthesis, plants and bacteria, octanoyl-ACP => dihydrolipoyl-E2/H (module M00881, complete in this genome)
1) Octanoyl-[acp] => [Lipoyl-carrier protein E2]-N6-octanoyl-L-lysine. Octanoyl-[acp] + Lipoyl-carrier protein E2 <=> [Lipoyl-carrier protein E2]-N6-octanoyl-L-lysine + Acyl-carrier protein (R12427, EC 2.3.1.181). Catalysed by lipoyl(octanoyl) transferase: lipB (XNC1_1324).
2) [Lipoyl-carrier protein E2]-N6-octanoyl-L-lysine => Enzyme N6-(dihydrolipoyl)lysine. [Lipoyl-carrier protein E2]-N6-octanoyl-L-lysine + [Fe-S] cluster scaffold protein carrying a [4Fe-4S]2+ cluster + 2 S-Adenosyl-L-methionine + 2 Reduced [2Fe-2S] ferredoxin + 8 H+ <=> Enzyme N6-(dihydrolipoyl)lysine + [Fe-S] cluster scaffold protein + 2 Hydrogen sulfide + 4 Fe2+ + 2 L-Methionine + 2 5'-Deoxyadenosine + 2 Oxidized [2Fe-2S] ferredoxin (R12423, EC 2.8.1.8). Catalysed by lipoyl synthase: lipA (XNC1_1323).
3) From the substrate of step 1: Octanoyl-[acp] => [Glycine cleavage system H]-N6-octanoyl-L-lysine. Octanoyl-[acp] + Glycine cleavage system H <=> [Glycine cleavage system H]-N6-octanoyl-L-lysine + Acyl-carrier protein (R12428, EC 2.3.1.181). Catalysed by lipoyl(octanoyl) transferase: lipB.
4) [Glycine cleavage system H]-N6-octanoyl-L-lysine => Dihydrolipoylprotein. [Glycine cleavage system H]-N6-octanoyl-L-lysine + [Fe-S] cluster scaffold protein carrying a [4Fe-4S]2+ cluster + 2 S-Adenosyl-L-methionine + 2 Reduced [2Fe-2S] ferredoxin + 8 H+ <=> Dihydrolipoylprotein + [Fe-S] cluster scaffold protein + 2 Hydrogen sulfide + 4 Fe2+ + 2 L-Methionine + 2 5'-Deoxyadenosine + 2 Oxidized [2Fe-2S] ferredoxin (R12424, EC 2.8.1.8). Catalysed by lipoyl synthase: lipA.

Glutathione biosynthesis, glutamate => glutathione (module M00118, complete in this genome)
1) L-Glutamate => gamma-L-Glutamyl-L-cysteine. ATP + L-Glutamate + L-Cysteine <=> ADP + Orthophosphate + gamma-L-Glutamyl-L-cysteine (R00894, EC 6.3.2.2). Catalysed by glutamate---cysteine ligase: gshA (XNC1_1264).
2) gamma-L-Glutamyl-L-cysteine => Glutathione. ATP + gamma-L-Glutamyl-L-cysteine + Glycine <=> ADP + Orthophosphate + Glutathione (R00497, EC 6.3.2.3). Catalysed by glutathione synthase: gshB (XNC1_3050).

Cobalamin biosynthesis, anaerobic, uroporphyrinogen III => sirohydrochlorin => cobyrinate a,c-diamide (module M00924, partly present)
1) Uroporphyrinogen III => Precorrin 2. Reaction R03194 (cysG, XNC1_1147, hemX), as in step 6 of module M00846.
2) Precorrin 2 => Sirohydrochlorin. Reaction R03947 (cysG), as in step 7 of module M00846.
3) Sirohydrochlorin => Cobalt-sirohydrochlorin. Sirohydrochlorin + Cobalt ion <=> Cobalt-sirohydrochlorin + 2 H+ (R05807, EC 4.99.1.3). Catalysed by sirohydrochlorin cobaltochelatase: XNC1_1159.
4) Cobalt-sirohydrochlorin => Cobalt-factor III. Cobalt-sirohydrochlorin + S-Adenosyl-L-methionine <=> Cobalt-factor III + S-Adenosyl-L-homocysteine (R05808, EC 2.1.1.151). Catalysed by precorrin-2/cobalt-factor-2 C20-methyltransferase: XNC1_1160.
5) Cobalt-factor III => Cobalt-precorrin 4. S-Adenosyl-L-methionine + Cobalt-factor III + Reduced acceptor <=> S-Adenosyl-L-homocysteine + Cobalt-precorrin 4 + Acceptor (R11580, EC 2.1.1.272). Catalysed by precorrin-3B C17-methyltransferase / cobalt-factor III methyltransferase: XNC1_1157.
6) Cobalt-precorrin 4 => Cobalt-precorrin 5A. Cobalt-precorrin 4 + S-Adenosyl-L-methionine <=> Cobalt-precorrin 5A + S-Adenosyl-L-homocysteine (R05810, EC 2.1.1.271). Catalysed by precorrin-4/cobalt-precorrin-4 C11-methyltransferase: XNC1_1155.
7) Cobalt-precorrin 5A => Cobalt-precorrin 5B. Cobalt-precorrin 5A + H2O <=> Cobalt-precorrin 5B + Acetaldehyde (R07772, EC 3.7.1.12). Catalysed by cobalt-precorrin 5A hydrolase: XNC1_1156.
8) Cobalt-precorrin 5B => Cobalt-precorrin 6. Cobalt-precorrin 5B + S-Adenosyl-L-methionine <=> Cobalt-precorrin 6 + S-Adenosyl-L-homocysteine (R07773, EC 2.1.1.195). Catalysed by cobalt-precorrin-5B (C1)-methyltransferase: XNC1_1152.
9) Cobalt-precorrin 6 => Cobalt-dihydro-precorrin 6. Cobalt-precorrin 6 + NADH + H+ <=> Cobalt-dihydro-precorrin 6 + NAD+ (R05812, EC 1.3.1.106). Catalysed by precorrin-6A/cobalt-precorrin-6A reductase: XNC1_1158.
10) Cobalt-dihydro-precorrin 6 => Cobalt-precorrin 7. Cobalt-dihydro-precorrin 6 + S-Adenosyl-L-methionine <=> Cobalt-precorrin 7 + S-Adenosyl-L-homocysteine + CO2 (R07774, EC 2.1.1.196). Catalysed by cobalt-precorrin-6B (C15)-methyltransferase: XNC1_1154.
11) Cobalt-precorrin 7 => Cobalt-precorrin 8. Cobalt-precorrin 7 + S-Adenosyl-L-methionine <=> Cobalt-precorrin 8 + S-Adenosyl-L-homocysteine (R07775, EC 2.1.1.289). Catalysed by cobalt-precorrin-7 (C5)-methyltransferase: XNC1_1153.
12) Cobalt-precorrin 8 <=> Cobyrinate (R05814, EC 5.4.99.60). Catalysed by precorrin-8X/cobalt-precorrin-8 methylmutase: XNC1_1151.
13) Cobyrinate => Cob(II)yrinate a,c diamide. Cobyrinate + 2 L-Glutamine + 2 ATP + 2 H2O <=> Cob(II)yrinate a,c diamide + 2 L-Glutamate + 2 ADP + 2 Orthophosphate (R05815, EC 6.3.5.11). Catalysed by cobyrinic acid a,c-diamide synthase: XNC1_1149.

Cobalamin biosynthesis, aerobic, uroporphyrinogen III => precorrin 2 => cobyrinate a,c-diamide (module M00925, partly present)
1) Uroporphyrinogen III => Precorrin 2. Reaction R03194 (cysG, XNC1_1147, hemX), as in step 6 of module M00846.
2) Precorrin 2 => Precorrin 3A. S-Adenosyl-L-methionine + Precorrin 2 <=> S-Adenosyl-L-homocysteine + Precorrin 3A + H+ (R03948, EC 2.1.1.130). Catalysed by precorrin-2/cobalt-factor-2 C20-methyltransferase: XNC1_1160.
3) Precorrin 3A => Precorrin 3B. Reaction R05217. No gene is listed for this step.
4) Precorrin 3B => Precorrin 4. S-Adenosyl-L-methionine + Precorrin 3B <=> S-Adenosyl-L-homocysteine + Precorrin 4 (R05180, EC 2.1.1.131). Catalysed by precorrin-3B C17-methyltransferase / cobalt-factor III methyltransferase: XNC1_1157.
5) Precorrin 4 => Precorrin 5. S-Adenosyl-L-methionine + Precorrin 4 <=> S-Adenosyl-L-homocysteine + Precorrin 5 (R05181, EC 2.1.1.133). Catalysed by precorrin-4/cobalt-precorrin-4 C11-methyltransferase: XNC1_1155.
6) Precorrin 5 => Precorrin 6X. Reaction R05219. No gene is listed for this step.
7) Precorrin 6X => Precorrin 6Y. Precorrin 6Y + NADP+ <=> Precorrin 6X + NADPH + H+ (R05150, EC 1.3.1.54). Catalysed by precorrin-6A/cobalt-precorrin-6A reductase: XNC1_1158.
8) Precorrin 6Y => Precorrin 8X. Reaction R05149. No gene is listed for this step.
9) Precorrin 8X <=> Hydrogenobyrinate (R05177, EC 5.4.99.61). Catalysed by precorrin-8X/cobalt-precorrin-8 methylmutase: XNC1_1151.
10) Hydrogenobyrinate => Hydrogenobyrinate a,c diamide. Hydrogenobyrinate + 2 L-Glutamine + 2 ATP + 2 H2O <=> Hydrogenobyrinate a,c diamide + 2 Orthophosphate + 2 L-Glutamate + 2 ADP (R05224, EC 6.3.5.9). Catalysed by cobyrinic acid a,c-diamide synthase: XNC1_1149.
11) Hydrogenobyrinate a,c diamide => Cob(II)yrinate a,c diamide. Hydrogenobyrinate a,c diamide + Cobalt ion + ATP + H2O <=> Cob(II)yrinate a,c diamide + Orthophosphate + ADP + H+ (R05227, EC 6.6.1.2). Catalysed by cobaltochelatase CobS: XNC1_p0040.

Pantothenate biosynthesis, valine/L-aspartate => pantothenate (module M00119, partly present)
1) L-Valine <=> 3-Methyl-2-oxobutanoic acid. L-Valine + 2-Oxoglutarate <=> 3-Methyl-2-oxobutanoic acid + L-Glutamate (R01214, EC 2.6.1.42). Catalysed by branched-chain amino acid aminotransferase: ilvE (XNC1_0370).
2) 3-Methyl-2-oxobutanoic acid => 2-Dehydropantoate. 5,10-Methylenetetrahydrofolate + 3-Methyl-2-oxobutanoic acid + H2O <=> Tetrahydrofolate + 2-Dehydropantoate (R01226, EC 2.1.2.11). Catalysed by 3-methyl-2-oxobutanoate hydroxymethyltransferase: panB (XNC1_0900).
3) 2-Dehydropantoate => (R)-Pantoate. (R)-Pantoate + NADP+ <=> 2-Dehydropantoate + NADPH + H+ (R02472, EC 1.1.1.169). Catalysed by 2-dehydropantoate 2-reductase: panE (XNC1_0997).
4) New starting compound: L-Aspartate => beta-Alanine. Reaction R00489. No gene is listed for this step.
5) (R)-Pantoate + beta-Alanine => Pantothenate. ATP + (R)-Pantoate + beta-Alanine <=> AMP + Diphosphate + Pantothenate (R02473, EC 6.3.2.1). Catalysed by pantoate--beta-alanine ligase: panC (XNC1_0901).

C1-unit interconversion, prokaryotes (module M00140, partly present)
1) Tetrahydrofolate => 5,10-Methylenetetrahydrofolate. 5,10-Methylenetetrahydrofolate + Glycine + H2O <=> Tetrahydrofolate + L-Serine (R00945, EC 2.1.2.1). Catalysed by glycine hydroxymethyltransferase: glyA (XNC1_3292), glyA (XNC1_4237).
2) 5,10-Methylenetetrahydrofolate <=> 5,10-Methenyltetrahydrofolate. 5,10-Methylenetetrahydrofolate + NADP+ <=> 5,10-Methenyltetrahydrofolate + NADPH (R01220, EC 1.5.1.5). Catalysed by methylenetetrahydrofolate dehydrogenase (NADP+) / methenyltetrahydrofolate cyclohydrolase: folD (XNC1_3341).
3) 5,10-Methenyltetrahydrofolate <=> 10-Formyltetrahydrofolate. 5,10-Methenyltetrahydrofolate + H2O <=> 10-Formyltetrahydrofolate + H+ (R01655, EC 3.5.4.9). Catalysed by methylenetetrahydrofolate dehydrogenase (NADP+) / methenyltetrahydrofolate cyclohydrolase: folD.
4) 10-Formyltetrahydrofolate => Tetrahydrofolate. Reaction R00943. No gene is listed for this step.

Further reactions
* Coproporphyrin III => Fe-coproporphyrin III. Fe-coproporphyrin III + 2 H+ <=> Coproporphyrin III + Fe2+ (R11329, EC 4.99.1.9). Catalysed by protoporphyrin/coproporphyrin ferrochelatase: hemH.
* Nicotinate D-ribonucleotide => Deamino-NAD+. ATP + Nicotinate D-ribonucleotide <=> Diphosphate + Deamino-NAD+ (R03005, EC 2.7.7.18). Catalysed by nicotinate-nucleotide adenylyltransferase: nadD (XNC1_1335).
* Deamino-NAD+ => NAD+. ATP + Deamino-NAD+ + L-Glutamine + H2O <=> AMP + Diphosphate + NAD+ + L-Glutamate (R00257, EC 6.3.5.1). Catalysed by NAD+ synthase (glutamine-hydrolysing): XNC1_3289.
* D-Fructose 6-phosphate => D-Mannose 6-phosphate. D-Mannose 6-phosphate <=> D-Fructose 6-phosphate (R00772, EC 5.3.1.8). Catalysed by mannose-6-phosphate isomerase: manA (XNC1_2315).
* D-Glucose 1-phosphate => UDP-glucose. UTP + D-Glucose 1-phosphate <=> Diphosphate + UDP-glucose (R00289, EC 2.7.7.9). Catalysed by UTP--glucose-1-phosphate uridylyltransferase: galU (XNC1_2488).
* UDP-glucose => UDP-glucuronate. UDP-glucose + H2O + 2 NAD+ <=> UDP-glucuronate + 2 NADH + 2 H+ (R00286, EC 1.1.1.22). Catalysed by UDPglucose 6-dehydrogenase: XNC1_2487.
* 3-Aminopropanal => beta-Alanine. 3-Aminopropanal + NAD+ + H2O <=> beta-Alanine + NADH + H+ (R00904, EC 1.2.1.3). Catalysed by aldehyde dehydrogenase (NAD+): aldB (XNC1_0875).
* 8-Amino-7-(carboxyamino)nonanoate => Dethiobiotin. 8-Amino-7-(carboxyamino)nonanoate + ATP <=> Dethiobiotin + ADP + Orthophosphate (R12934, EC 6.3.3.3). Catalysed by dethiobiotin synthetase: bioD, ynfK.
* Chorismate => 4-Amino-4-deoxychorismate. Chorismate + L-Glutamine <=> 4-Amino-4-deoxychorismate + L-Glutamate (R01716, EC 2.6.1.85). Catalysed by para-aminobenzoate synthetase component II: pabA (XNC1_4335); para-aminobenzoate synthetase component I: pabB (XNC1_1928).
* 4-Amino-4-deoxychorismate => 4-Aminobenzoate. 4-Amino-4-deoxychorismate <=> 4-Aminobenzoate + Pyruvate (R05553, EC 4.1.3.38). Catalysed by 4-amino-4-deoxychorismate lyase: pabC (XNC1_2732).
* Phylloquinone => Phylloquinol. Phylloquinone + NADH + H+ <=> Phylloquinol + NAD+ (R03816, EC 1.6.5.2). Catalysed by NAD(P)H dehydrogenase (quinone): XNC1_0071.
* Heme => Heme O. Heme + H2O + trans,trans-Farnesyl diphosphate <=> Heme O + Diphosphate (R07411, EC 2.5.1.141). Catalysed by heme o synthase: cyoE (XNC1_0994).
* GTP => 7,8-Dihydroneopterin 3'-triphosphate. GTP + H2O <=> 7,8-Dihydroneopterin 3'-triphosphate + Formate (R00424, EC 3.5.4.16). Catalysed by GTP cyclohydrolase IA: folE.
* 7,8-Dihydroneopterin 3'-triphosphate => 6-Pyruvoyltetrahydropterin. 7,8-Dihydroneopterin 3'-triphosphate <=> 6-Pyruvoyltetrahydropterin + Triphosphate (R04286, EC 4.2.3.12). Catalysed by 6-pyruvoyltetrahydropterin/6-carboxytetrahydropterin synthase: sscR (XNC1_3861).
* 4-Methyl-5-(2-phosphooxyethyl)thiazole + 4-Amino-5-hydroxymethyl-2-methylpyrimidine diphosphate => Thiamin monophosphate. 4-Amino-5-hydroxymethyl-2-methylpyrimidine diphosphate + 4-Methyl-5-(2-phosphooxyethyl)thiazole <=> Diphosphate + Thiamin monophosphate (R03223, EC 2.5.1.3). Catalysed by thiamine-phosphate pyrophosphorylase: thiE.
* Menaquinone => Menaquinol. Menaquinone + H+ + NADH <=> Menaquinol + NAD+ (R02964, EC 1.6.5.2). Catalysed by NAD(P)H dehydrogenase (quinone): XNC1_0071.
* NAD+ => NADP+. ATP + NAD+ <=> ADP + NADP+ (R00104, EC 2.7.1.23). Catalysed by NAD+ kinase: nadK (XNC1_3250).
* 6-Hydroxymethyl-7,8-dihydropterin diphosphate => N-[(7,8-Dihydropterin-6-yl)methyl]-4-(beta-D-ribofuranosyl)aniline 5'-phosphate. 6-Hydroxymethyl-7,8-dihydropterin diphosphate + 4-(beta-D-Ribofuranosyl)aniline 5'-phosphate <=> N-[(7,8-Dihydropterin-6-yl)methyl]-4-(beta-D-ribofuranosyl)aniline 5'-phosphate + Diphosphate (R10339, EC 2.5.1.105). Catalysed by 7,8-dihydropterin-6-yl-methyl-4-(beta-D-ribofuranosyl)aminobenzene 5'-phosphate synthase: XNC1_3046.
* Dihydrofolate <=> Folate. Dihydrofolate + NAD+ <=> Folate + NADH + H+ (R02235, EC 1.5.1.3). Catalysed by dihydrofolate reductase: folA.
* Folate => Tetrahydrofolate. Tetrahydrofolate + 2 NAD+ <=> Folate + 2 NADH + 2 H+ (R00937, EC 1.5.1.3). Catalysed by dihydrofolate reductase: folA.
* Tetrahydrofolate <=> THF-L-glutamate. ATP + Tetrahydrofolate + L-Glutamate <=> ADP + Orthophosphate + THF-L-glutamate (R00942, EC 6.3.2.17). Catalysed by dihydrofolate synthase / folylpolyglutamate synthase: folC.
* Folate => Tetrahydrofolate. Tetrahydrofolate + 2 NADP+ <=> Folate + 2 NADPH + 2 H+ (R00940, EC 1.5.1.3). Catalysed by dihydrofolate reductase: folA.
* Dihydrofolate <=> Folate. Dihydrofolate + NADP+ <=> Folate + NADPH + H+ (R02236, EC 1.5.1.3). Catalysed by dihydrofolate reductase: folA.
* UDP-glucuronate <=> UDP-D-galacturonate (R01385, EC 5.1.3.6). Catalysed by UDP-glucuronate 4-epimerase: XNC1_2486.
* 4-Amino-5-hydroxymethyl-2-methylpyrimidine => 4-Amino-2-methyl-5-(phosphooxymethyl)pyrimidine. ATP + 4-Amino-5-hydroxymethyl-2-methylpyrimidine <=> ADP + 4-Amino-2-methyl-5-(phosphooxymethyl)pyrimidine (R03471, EC 2.7.1.49). Catalysed by hydroxymethylpyrimidine/phosphomethylpyrimidine kinase: thiD.
* Enzyme N6-(dihydrolipoyl)lysine <=> Enzyme N6-(lipoyl)lysine. Enzyme N6-(dihydrolipoyl)lysine + NAD+ <=> Enzyme N6-(lipoyl)lysine + NADH + H+ (R07618, EC 1.8.1.4). Catalysed by dihydrolipoyl dehydrogenase: lpd (XNC1_1082).
* Pyridoxal <=> Pyridoxal phosphate. ATP + Pyridoxal <=> ADP + Pyridoxal phosphate (R00174, EC 2.7.1.35). Catalysed by pyridoxine kinase: pdxY (XNC1_1889).
* L-Methionine => S-Adenosyl-L-methionine. Orthophosphate + Diphosphate + S-Adenosyl-L-methionine <=> ATP + L-Methionine + H2O (R00177, EC 2.5.1.6). Catalysed by S-adenosylmethionine synthetase: metK (XNC1_1024).
* Nicotinamide => Nicotinate. Nicotinamide + H2O <=> Nicotinate + Ammonia (R01268, EC 3.5.1.19). Catalysed by nicotinamidase/pyrazinamidase: pncA (XNC1_2501).
* Nicotinate => Nicotinate D-ribonucleotide. Nicotinate D-ribonucleotide + Diphosphate + ADP + Orthophosphate <=> Nicotinate + 5-Phospho-alpha-D-ribose 1-diphosphate + ATP + H2O + H+ (R01724, EC 6.3.4.21). Catalysed by nicotinate phosphoribosyltransferase: pncB (XNC1_1588).
* Cob(I)alamin => Cobamide coenzyme. ATP + Cob(I)alamin <=> Triphosphate + Cobamide coenzyme (R01492, EC 2.5.1.17). Catalysed by cob(I)alamin adenosyltransferase: btuR.
* Pyridoxine <=> Pyridoxine phosphate. ATP + Pyridoxine <=> ADP + Pyridoxine phosphate (R01909, EC 2.7.1.35). Catalysed by pyridoxine kinase: pdxY.
* L-Cysteine => [Enzyme]-S-sulfanylcysteine. [Enzyme]-cysteine + L-Cysteine <=> [Enzyme]-S-sulfanylcysteine + L-Alanine (R07460, EC 2.8.1.7). Catalysed by cysteine desulfurase: XNC1_1715, iscS (XNC1_3298).
* 7,8-Dihydrobiopterin => Tetrahydrobiopterin. Tetrahydrobiopterin + NADP+ <=> 7,8-Dihydrobiopterin + NADPH + H+ (R11765, EC 1.5.1.3). Catalysed by dihydrofolate reductase: folA.
* THF-polyglutamate <=> THF-polyglutamate. ATP + THF-polyglutamate(n) + L-Glutamate <=> ADP + Orthophosphate + THF-polyglutamate(n+1) (R04241, EC 6.3.2.17). Catalysed by dihydrofolate synthase / folylpolyglutamate synthase: folC.

Modules complete in this genome
* Riboflavin biosynthesis, plants and bacteria, GTP => riboflavin/FMN/FAD (M00125)
* Tetrahydrofolate biosynthesis, GTP => THF (M00126)
* Thiamine biosynthesis, prokaryotes, AIR (+ DXP/tyrosine) => TMP/TPP (M00127)
* Adenine ribonucleotide biosynthesis, IMP => ADP,ATP (M00049)
* De novo pyrimidine biosynthesis, glutamine (+ PRPP) => UMP (M00051)
* Pyrimidine ribonucleotide biosynthesis, UMP => UDP/UTP,CDP/CTP (M00052)
* Menaquinone biosynthesis, chorismate (+ polyprenyl-PP) => menaquinol (M00116)
* Ubiquinone biosynthesis, prokaryotes, chorismate (+ polyprenyl-PP) => ubiquinol (M00117)
* Glutathione biosynthesis, glutamate => glutathione (M00118)
* Coenzyme A biosynthesis, pantothenate => CoA (M00120)
* Heme biosynthesis, plants and bacteria, glutamate => heme (M00121)
* Cobalamin biosynthesis, cobyrinate a,c-diamide => cobalamin (M00122)
* Biotin biosynthesis, pimeloyl-ACP/CoA => biotin (M00123)
* Pyridoxal phosphate biosynthesis, erythrose-4P => pyridoxal-P (M00124)
* Pimeloyl-ACP biosynthesis, BioC-BioH pathway, malonyl-ACP => pimeloyl-ACP (M00572)
* Siroheme biosynthesis, glutamyl-tRNA => siroheme (M00846)
* Lipoic acid biosynthesis, plants and bacteria, octanoyl-ACP => dihydrolipoyl-E2/H (M00881)
* Molybdenum cofactor biosynthesis, GTP => molybdenum cofactor (M00880)
